# Gluconeogenesis from L-Malic Acid (SMP0399376)

Organism: Succinatimonas hippei YIT 12066
Category: Metabolite Pathway / Metabolic
Propagated by homology from SMP0000839

## Summary
Gluconeogenesis from L-malic acid starts from the introduction of L-malic acid into cytoplasm either through a C4 dicarboxylate / orotate:H+ symporter or a dicarboxylate transporter (succinic acid antiporter). L-malic acid is then metabolized through 3 possible ways: NAD driven malate dehydrogenase resulting in oxalacetic acid, NADP driven malate dehydrogenase B resulting pyruvic acid or malate dehydrogenase, NAD-requiring resulting in pyruvic acid. Oxalacetic acid is processed by phosphoenolpyruvate carboxykinase (ATP driven) while pyruvic acid is processed by phosphoenolpyruvate synthetase resulting in phosphoenolpyruvic acid. This compound is dehydrated by enolase resulting in an 2-phosphoglyceric acid which is then isomerized by 2,3-bisphosphoglycerate-independent phosphoglycerate mutase resulting in a 3-phosphoglyceric acid which is phosphorylated by an ATP driven phosphoglycerate kinase resulting in a glyceric acid 1,3-biphosphate. This compound undergoes an NADH driven glyceraldehyde 3-phosphate dehydrogenase reaction resulting in a D-Glyceraldehyde 3-phosphate which is first isomerized into dihydroxyacetone phosphate through an triosephosphate isomerase. D-glyceraldehyde 3-phosphate and Dihydroxyacetone phosphate react through a fructose biphosphate aldolase protein complex resulting in a fructose 1,6-biphosphate. Fructose 1,6-biphosphateis is metabolized by a fructose-1,6-bisphosphatase resulting in a Beta-D-fructofuranose 6-phosphate which is then isomerized into a Beta-D-glucose 6-phosphate through a glucose-6-phosphate isomerase.